One subsystem of Path2Models BMID000000140356, a genome-scale metabolic model of Azospirillum lipoferum (strain 4B): 1 reaction and 3 genes.
The model assigns no subsystems; reactions are grouped by the KEGG pathway of their KEGG reaction, so a group may be only a fragment of its pathway. Arrows are two-way because the pipeline did not curate directions.

1. dTDPglucose 4,6-hydro-lyase, EC 4.2.1.46
   H2O + dTDP-4-dehydro-6-deoxy-alpha-D-glucose <=> dTDP-alpha-D-glucose  (intracellular)
   Genes: AZOLI_p60192 or AZOLI_p60197 or MetaCyc_GJAA_6289_MONOMER

Genes: AZOLI_p60192, AZOLI_p60197, MetaCyc_GJAA_6289_MONOMER

Subsystem: Biosynthesis of vancomycin group antibiotics